A KEGG organism pathway
Organism: Variovorax sp. 38R (Prokaryotes > Bacteria > Betaproteobacteria > Variovorax)
Projected from a reference pathway through KEGG orthologs, so not all of it need apply to this organism.
Only part of this genome's gene assignments is listed here.

[Interactions and regulation (reference wiring, genes placed by orthology)]
- Cobamide coenzyme activates scpA.

[Genes]
- scpA (IG196_18180): methylmalonyl-CoA mutase [K01847; EC 5.4.99.2]

This pathway is Cobalamin transport and metabolism - Variovorax sp. 38R.
KEGG pathway vav04980
Class: Organismal Systems > Digestive system
